target_model_Cluster36_t1pks_otherks (kaist-sbml/gem): Fructose and mannose metabolism
Organism: an organism or community that the file does not name
8 reactions and 9 genes.

1. alpha-D-Glucose aldose-ketose-isomerase
   alpha-D-glucose <-> D-Fructose  (cytoplasm)
   Genes: SAP1_RS27500 or SAP1_RS09405 or SAP1_RS27475 or SAP1_RS11670 or SAP1_RS09655 or SAP1_RS24415

2. protein-N(pi)-phosphohistidine:D-fructose 1-phosphotransferase
   Protein + D-Fructose 1-phosphate <-> D-Fructose + Protein  (cytoplasm)
   Genes: SAP1_RS20335

3. protein-N(pi)-phosphohistidine:L-sorbose 1-phosphotransferase
   keto-L-sorbose + Protein <-> Sorbose + Protein  (cytoplasm)
   Genes: SAP1_RS20335

4. protein-N(pi)-phosphohistidine:mannitol 1-phosphotransferase
   Protein + D-Mannitol <-> D-mannitol 1-phosphate + Protein  (cytoplasm)
   Genes: SAP1_RS20335

5. protein-N(pi)-phosphohistidine:D-mannose 6-phosphotransferase
   Protein + D-Mannose <-> D-Mannose 6-phosphate + Protein  (cytoplasm)
   Genes: SAP1_RS20335

6. protein-N(pi)-phosphohistidine:D-sorbitol 6-phosphotransferase
   D-Sorbitol + Protein <-> Protein + D-glucitol 6-phosphate  (cytoplasm)
   Genes: SAP1_RS20335

7. D-mannose-6-phosphate aldose-ketose-isomerase
   beta-D-fructofuranose 6-phosphate(2-) <-> D-Mannose 6-phosphate  (cytoplasm)
   Genes: SAP1_RS26110

8. Poly(beta-D-1,4-mannuronide) lyase
   (Alginate)n <-> Oligouronide  (cytoplasm)
   Genes: SAP1_RS04490

Genes: SAP1_RS20335, SAP1_RS27500, SAP1_RS09405, SAP1_RS27475, SAP1_RS11670, SAP1_RS09655, SAP1_RS24415, SAP1_RS26110, SAP1_RS04490